Fructose and mannose metabolism in an organism or community that the file does not name
Subsystem of gapfilled_cpd00201_c0 (C-CoMP-STC/GEM-mit1002), a genome-scale metabolic model of an organism or community that the file does not name. It holds 14 reactions and 5 genes.
The model file names no subsystems; reactions are grouped by the subsystem or pathway that their identifiers have in BiGG, VMH, KEGG or MetaCyc, so a group may be only a fragment of its pathway.

1. L-Rhamnose ketol-isomerase, EC 5.3.1.14
   L-Rhamnose ⇌ L-Rhamnulose  (cytosol)
   Genes: 3190

2. L-Rhamnose ketol-isomerase, EC 5.3.1.14
   beta-L-Rhamnose ⇌ L-Rhamnulose  (cytosol)
   Genes: 3190

3. L-Rhamnose ketol-isomerase, EC 5.3.1.14
   alpha-L-Rhamnose ⇌ L-Rhamnulose  (cytosol)
   Genes: 3190

4. L-Rhamnulose-1-phosphate lactaldehyde-lyase, EC 4.1.2.19
   L-Rhamnulose 1-phosphate ⇌ Glycerone-phosphate + L-Lactaldehyde  (cytosol)
   Genes: 3191 and 3191

5. D-Mannose 6-phosphate 1,6-phosphomutase, EC 5.4.2.8
   D-mannose-6-phosphate ⇌ D-Mannose1-phosphate  (cytosol)
   Genes: 1861

6. GTP:alpha-D-mannose-1-phosphate guanylyltransferase, EC 2.7.7.13
   GTP + D-Mannose1-phosphate → PPi + GDP-mannose  (cytosol)
   Genes: 1542 or 3464

7. GDP:D-mannose-1-phosphate guanylyltransferase, EC 2.7.7.22
   GDP + D-Mannose1-phosphate → Phosphate + GDP-mannose  (cytosol)
   Genes: 1542 or 3464

8. ATP:L-fuculose 1-phosphotransferase, EC 2.7.1.51
   ATP + L-Fuculose ⇌ ADP + H+ + L-Fuculose1-phosphate  (cytosol)

9. ATP:D-fructose 6-phosphotransferase, EC 2.7.1.1, 2.7.1.4
   ATP + D-Fructose ⇌ ADP + H+ + 6-O-phosphonato-beta-D-fructofuranose  (cytosol)

10. D-mannose-6-phosphate aldose-ketose-isomerase, EC 5.3.1.8
   D-mannose-6-phosphate ⇌ 6-O-phosphonato-beta-D-fructofuranose  (cytosol)

11. D-Mannitol-1-phosphate phosphohydrolase, EC 3.1.3.22
   H2O + 1-O-phosphonato-D-mannitol ⇌ Phosphate + D-Mannitol  (cytosol)

12. L-Rhamnofuranose:NAD+ 1-oxidoreductase, EC 1.1.1.173
   NAD + L-Rhamnofuranose ⇌ NADH + H+ + L-Rhamno-1,4-lactone  (cytosol)

13. L-rhamno-1,4-lactone lactonohydrolase, EC 3.1.1.65
   H2O + L-Rhamno-1,4-lactone ⇌ H+ + L-Rhamnonate  (cytosol)

14. L-Rhamnonate hydro-lyase, EC 4.2.1.90
   L-Rhamnonate → H2O + 2-Dehydro-3-deoxy-L-rhamnonate  (cytosol)